AGORA2 Streptococcus agalactiae GB00012: Glycine, serine, alanine, and threonine metabolism
Organism: Streptococcus agalactiae GB00012
17 reactions and 18 genes.

reaction | equation | compartment | EC | gene rule | PMID
ALSAR: O3-Acetyl-L-serine acetate-lyase (adding 3,4-dihydroxypyridin-1-yl) | 3,4-Dihydroxypyridine + O-Acetyl-L-serine <-> 3-(3,4-Dihydroxypyridin-1-yl)-L-alanine + Acetate + 2 H+ | cytosol | - | SAG0302_RS111605 or WP_000262516.1 | -
ASPKi: aspartate kinase, irreversible | L-aspartate + ATP -> 4-Phospho-L-aspartate + ADP | cytosol | - | 1154893.3.1033.peg | -
ASAD: aspartate-semialdehyde dehydrogenase | L-Aspartate 4-semialdehyde + NADP+ + phosphate <-> 4-Phospho-L-aspartate + H+ + NADPH | cytosol | 1.2.1.11 | 1154893.3.1902_2.peg | -
CHOLD: choline dehydrogenase | Choline + NAD+ -> betaine aldehyde + H+ + NADH | cytosol | 1.1.1.-, 1.1.1.1 | SAG0302_RS111330 or QOR44_RS07990 [WP_001200719.1] or SAG0302_RS111335 | -
GCCb: glycine cleavage complex | S-Aminomethyldihydrolipoylprotein + 5,6,7,8-Tetrahydrofolate -> Dihydrolipolprotein + 5,10-Methylenetetrahydrofolate + Ammonium | cytosol | 2.1.2.10 | WP_000685109.1 or SAG0302_RS111205 | -
GHMT2r: Glycine Hydroxymethyltransferase, Reversible | L-serine + 5,6,7,8-Tetrahydrofolate <-> Glycine + H2O + 5,10-Methylenetetrahydrofolate | cytosol | 2.1.2.1 | 1154893.3.1921.peg | -
THRAr: Threonine Aldolase | L-threonine <-> Acetaldehyde + Glycine | cytosol | 4.1.2.5 | 1154893.3.1291.peg | -
GLYD: glycerate dehydrogenase | H+ + 3-hydroxypyruvate + NADH <-> D-glycerate + NAD+ | cytosol | 1.1.1.29 | SAG0302_RS115315 or SAG0302_RS115315 or SAG0302_RS115315 | -
GLYDy: Glycerate dehydrogenase (NADP) | H+ + 3-hydroxypyruvate + NADPH <-> D-glycerate + NADP+ | cytosol | 1.1.1.79, 1.1.1.81 | SAG0302_RS115315 or SAG0302_RS115315 | -
HSDx: homoserine dehydrogenase (NADH) | L-homoserine + NAD+ <-> L-Aspartate 4-semialdehyde + H+ + NADH | cytosol | 1.1.1.3 | 1154893.3.1966.peg | -
HSDy: homoserine dehydrogenase (NADPH) | L-homoserine + NADP+ <-> L-Aspartate 4-semialdehyde + H+ + NADPH | cytosol | 1.1.1.3 | 1154893.3.1966.peg | -
HSK: homoserine kinase | ATP + L-homoserine -> ADP + H+ + O-phosphonato-L-homoserine(2-) | cytosol | 2.7.1.39 | 1154893.3.1965_6.peg | -
THRS: Threonine Synthase | H2O + O-phosphonato-L-homoserine(2-) -> phosphate + L-threonine | cytosol | 4.2.3.1 | 1154893.3.2062.peg | -
THRD_L: L-Threonine Deaminase | L-threonine -> 2-Oxobutanoate + Ammonium | cytosol | 4.3.1.19 | - | -
PGCDr: 3-Phospho-D-glycerateNAD+ 2-oxidoreductase | 3-Phospho-D-glycerate + NAD+ <-> 3-phosphonatooxypyruvate(3-) + H+ + NADH | cytosol | 1.1.1.95 | 1154893.3.1485.peg | -
PSERT: Phosphoserine Transaminase | 3-phosphonatooxypyruvate(3-) + L-glutamate -> 2-Oxoglutarate + O-Phospho-L-serine | cytosol | 2.6.1.52 | 1154893.3.1483_2.peg | -
PSP_L: Phosphoserine Phosphatase (L-Serine) | H2O + O-Phospho-L-serine -> phosphate + L-serine | cytosol | 3.1.3.3 | 1154893.3.83_4.peg | -